Escherichia coli serotype O:1B/Salmonella enterica serotype O:42 O antigen biosynthesis in an organism or community that the file does not name
Subsystem of filtered-Reactions.tbl (DriesClose/Validation-PaRMMoSaHN), a genome-scale metabolic model of an organism or community that the file does not name. It holds 3 reactions and 1 gene.

1. UDP-N-acetyl-D-glucosamine 2-epimerase, EC 5.1.3.14
   H2O + UDP-N-acetylglucosamine => UDP + N-Acetyl-D-mannosamine  (cytosol)
   Genes: KMAKEL_05485
   KEGG R00414; MetaNetX MNXR105025

2. UDP-N-acetyl-D-glucosamine 2-epimerase, EC 5.1.3.14
   UDP-N-acetylglucosamine <=> UDP-N-acetyl-D-mannosamine  (cytosol)
   Genes: KMAKEL_05485
   MetaNetX MNXR105024

3. N-acetyl-D-mannosamine N-acetylmannosaminohydrolase, EC 5.1.3.14
   H2O + UDP-N-acetyl-D-mannosamine => UDP + N-Acetyl-D-mannosamine  (cytosol)
   Genes: KMAKEL_05485
   MetaNetX MNXR107680